One subsystem of Achromobacter xylosoxidans GCA_042235685.1 (cristalzucsd/Achromobacter_xylosoxidans), a genome-scale metabolic model of Achromobacter xylosoxidans: 4 reactions.
The model file names no subsystems; reactions are grouped by the subsystem or pathway that their identifiers have in BiGG, VMH, KEGG or MetaCyc, so a group may be only a fragment of its pathway.

- H2O + Gly glu L <=> L-Glutamate + Glycine in the cytoplasm. Aminopeptidase, no gene assigned.
- H2O + Gly asn L <=> Glycine + L-Asparagine in the cytoplasm. Aminopeptidase, no gene assigned.
- H2O + Gly pro L => Glycine + L-Proline in the cytoplasm. Aminopeptidase, no gene assigned.
- H2O + Ala L asp L <=> L-Aspartate + L-Alanine in the cytoplasm. Aminopeptidase, no gene assigned.

Subsystem: Amino Acid Metabolism